SRR9220556.asm1 (Gibbons-Lab/2021_microbiome_course_data): Fatty acid synthesis
Organism: an organism or community that the file does not name
4 reactions and 7 genes.
The model file names no subsystems; reactions are grouped by the subsystem or pathway that their identifiers have in BiGG, VMH, KEGG or MetaCyc, so a group may be only a fragment of its pathway.

1. Fatty acid biosynthesis (n-C14:1)
   Dodecanoyl-ACP (n-C12:0ACP) + 2 H+ + Malonyl-[acyl-carrier protein] + NADPH => Acyl carrier protein + CO2 + H2O + NADP+ + Cis-tetradec-7-enoyl-[acyl-carrier protein] (n-C14:1)  (cytosol)
   Genes: (k141_142_40 and k141_186_42 and k141_186_45) or (k141_142_40 and k141_186_42 and k141_186_43 and k141_186_45)

2. B-ketoacyl synthetase (octadecanoate), EC 2.3.1.41
   Acetyl-CoA + 23 H+ + 8 Malonyl CoA + 16 NADPH => 8 CO2 + 9 CoA + 7 H2O + 16 NADP+ + Octadecanoate (n-C18:0)  (cytosol)
   Genes: (k141_122_53 and k141_186_41 and k141_186_42 and k141_186_43 and k141_186_45) or (k141_129_106 and k141_142_40 and k141_186_41 and k141_186_42 and k141_186_43 and k141_186_45)

3. B-ketoacyl synthetase (n-C18:1)
   Acetyl-CoA + 22 H+ + 8 Malonyl CoA + 15 NADPH => 8 CO2 + 9 CoA + 7 H2O + 15 NADP+ + Octadecenoate (n-C18:1)  (cytosol)
   Genes: (k141_122_53 and k141_186_41 and k141_186_42 and k141_186_43 and k141_186_45) or (k141_129_106 and k141_142_40 and k141_186_41 and k141_186_42 and k141_186_43 and k141_186_45)

4. B-ketoacyl synthetase (n-C16:1)
   Acetyl-CoA + 19 H+ + 7 Malonyl CoA + 13 NADPH => 7 CO2 + 8 CoA + 6 H2O + Hexadecenoate (n-C16:1) + 13 NADP+  (cytosol)
   Genes: (k141_122_53 and k141_186_41 and k141_186_42 and k141_186_43 and k141_186_45) or (k141_129_106 and k141_142_40 and k141_186_41 and k141_186_42 and k141_186_43 and k141_186_45)